Sphingolipid metabolism in Veillonella sp. CAG:933 (metagenomic species pangenome msp_0483)
Subsystem of Gut microbiome atlas model msp_0483, a genome-scale metabolic model of Veillonella sp. CAG:933 (metagenomic species pangenome msp_0483). It holds 3 reactions.
The model file names no subsystems; reactions are grouped by the subsystem or pathway that their identifiers have in BiGG, VMH, KEGG or MetaCyc, so a group may be only a fragment of its pathway.

1. D-Glucosyl-N-acylsphingosine glucohydrolase, EC 3.2.1.45
   H2O + Glucocerebroside -> D-Glucose + Ceramide  (cytosol)

2. Acylneuraminyl hydrolase, EC 3.2.1.18
   H2O + GM4 -> Neu5Ac + Cerebroside  (cytosol)

3. Digalactosylceramide galactohydrolase, EC 3.2.1.22
   H2O + Digalactosylceramide -> Galactose + Cerebroside  (cytosol)